Model Exported from COBRA Toolbox (computer-aided-biotech/iMN22HE): F390 biosynthesis/Vitamins Cofactor Biosynthesis
Organism: an organism or community that the file does not name
4 reactions.

reaction | equation | compartment | EC | gene rule | PMID
CF3Ha: coenzyme F390 hydrolase ATP | H2O + coenzyme F390 (adenosine) => 2 H+ + AMP + coenzyme ferredoxin 420-2 (oxidized) | cytosol | - | - | -
CF3Sa: coenzyme F390 synthetase ATP | H+ + ATP + coenzyme ferredoxin 420-2 (oxidized) => Diphosphate + coenzyme F390 (adenosine) | cytosol | 2.7.7. | - | -
CF3Sg: coenzyme F390 synthetase GTP | GTP + coenzyme ferredoxin 420-2 (oxidized) => Diphosphate + coenzyme F390 (guanosine) | cytosol | 2.7.7. | - | -
CF3Hg: coenzyme F390 hydrolase GTP | H2O + coenzyme F390 (guanosine) => H+ + coenzyme ferredoxin 420-2 (oxidized) + GMP | cytosol | - | - | -